Biotin metabolism in Brevibacillus brevis NBRC 100599
Subsystem of AGORA 1.03 Brevibacillus brevis NBRC 100599, a genome-scale metabolic model of Brevibacillus brevis NBRC 100599. It holds 9 reactions and 17 genes.

1. 8-amino-7-oxononanoate synthase (AOXSr), EC 2.3.1.47
   L-alanine + H+ + Pimeloyl-CoA <-> 8-Amino-7-oxononanoate + CO2 + CoA  (cytosol)
   Genes: g.1051.peg.4660

2. adenosylmethionine-8-amino-7-oxononanoate transaminase (AMAOTr), EC 2.6.1.62
   8-Amino-7-oxononanoate + S-Adenosyl-L-methionine <-> S-Adenosyl-4-methylthio-2-oxobutanoate + 7,8-Diaminononanoate  (cytosol)
   Genes: 358681.3.peg.5400

3. dethiobiotin synthase (DBTS), EC 6.3.3.3
   ATP + CO2 + 7,8-Diaminononanoate -> ADP + Dethiobiotin + 3 H+ + phosphate  (cytosol)
   Genes: 358681.3.peg.5399

4. Biotin synthase (BTS4), EC 2.8.1.6
   S-Adenosyl-L-methionine + Dethiobiotin + Sulfur -> Biotin + 5-Deoxyadenosine + H+ + L-methionine  (cytosol)
   Genes: 358681.3.peg.5398

5. 8-amino-7-oxononanoate synthase (pimeloyl-ACP) (AOXSr2), EC 2.3.1.47
   L-alanine + H+ + Pimeloyl-ACP <-> 8-Amino-7-oxononanoate + acyl carrier protein + CO2  (cytosol)
   Genes: 358681.3.peg.5397

6. biotin-carboxyl-carrier-protein:carbon-dioxide ligase (ADP-forming) (BTNCLi)
   Holocarboxylase (biotin covalent bound to Lys residue of apoC) + ATP + Bicarbonate -> ADP + Carboxybiotin-carboxyl-carrier protein + H+ + phosphate  (cytosol)
   Genes: (g.1051.peg.3086 or g.1051.peg.1462 or g.1051.peg.1089) and g.1051.peg.1128 and (g.1051.peg.1103 or g.1051.peg.1880 or g.1051.peg.1315) and unknown gene

7. Biotinidase (Biotin) (BTND1), EC 3.5.1.12
   Biocytin + H2O -> Biotin + L-lysinium(1+)  (cytosol)
   Genes: g.1051.peg.1303 or g.1051.peg.1739 or g.1051.peg.3611

8. Enoyl-ACP-reductase (FabI) (EACPR2)
   Enoylpimeloyl-ACP methyl ester + H+ + NADPH -> NADP+ + Pimeloyl-ACP methyl ester  (cytosol)
   Genes: 358681.3.peg.5395

9. Cleavage of ester from pimeloyl-ACP methyl ester (BioH) (PMACPME)
   H2O + Pimeloyl-ACP methyl ester -> H+ + methanol + Pimeloyl-ACP  (cytosol)
   Genes: 358681.3.peg.5396